Cardiolipin Biosynthesis CL(i-12:0/a-17:0/24:0/i-24:0) (SMP0419723)

Organism: Mus musculus
Category: Metabolite Pathway / Metabolic

Description:
Cardiolipin (CL) is an important component of the inner mitochondrial membrane where it constitutes about 20% of the total lipid composition. It is essential for the optimal function of numerous enzymes that are involved in mitochondrial energy metabolism (Wikipedia). Cardiolipin biosynthesis occurs mainly in the mitochondria, but there also exists an alternative synthesis route for CDP-diacylglycerol that takes place in the endoplasmic reticulum. This second route may supplement this pathway. All membrane-localized enzymes are coloured dark green in the image. First, dihydroxyacetone phosphate (or glycerone phosphate) from glycolysis is used by the cytosolic enzyme glycerol-3-phosphate dehydrogenase [NAD(+)] to synthesize sn-glycerol 3-phosphate. Second, the mitochondrial outer membrane enzyme glycerol-3-phosphate acyltransferase esterifies an acyl-group to the sn-1 position of sn-glycerol 3-phosphate to form 1-acyl-sn-glycerol 3-phosphate (lysophosphatidic acid or LPA). Third, the enzyme 1-acyl-sn-glycerol-3-phosphate acyltransferase converts LPA into phosphatidic acid (PA or 1,2-diacyl-sn-glycerol 3-phosphate) by esterifying an acyl-group to the sn-2 position of the glycerol backbone. PA is then transferred to the inner mitochondrial membrane to continue cardiolipin synthesis. Fourth, magnesium-dependent phosphatidate cytidylyltransferase catalyzes the conversion of PA into CDP-diacylglycerol. Fifth, CDP-diacylglycerol--glycerol-3-phosphate 3-phosphatidyltransferase synthesizes phosphatidylglycerophosphate (PGP). Sixth, phosphatidylglycerophosphatase and protein-tyrosine phosphatase dephosphorylates PGP to form phosphatidylglycerol (PG). Last, cardiolipin synthase catalyzes the synthesis of cardiolipin by transferring a phosphatidyl group from a second CDP-diacylglycerol to PG. It requires a divalent metal cation cofactor.

Reactions among these elements:
1. Dihydroxyacetone phosphate + NADH => Glycerol 3-phosphate + NAD; enzyme: Glycerol-3-phosphate dehydrogenase [NAD(+)], cytoplasmic (Gpd1)
2. Isododecanoyl-CoA + Glycerol 3-phosphate => Coenzyme A + LysoPA(i-12:0/0:0); enzyme: Glycerol-3-phosphate acyltransferase
3. LysoPA(i-12:0/0:0) + Anteisoheptadecanoyl-CoA => PA(i-12:0/a-17:0) + Coenzyme A; enzyme: 1-Acyl-sn-glycerol-3-phosphate acyltransferase epsilon
4. Cytidine triphosphate + PA(i-12:0/a-17:0) => Pyrophosphate + CDP-DG(i-12:0/a-17:0); enzyme: Phosphatidate cytidylyltransferase 2
5. CDP-DG(i-12:0/a-17:0) + Glycerol 3-phosphate => PGP(i-12:0/a-17:0) + Cytidine monophosphate; enzyme: CDP-diacylglycerol--glycerol-3-phosphate 3-phosphatidyltransferase, mitochondrial

Proteins:
Glycerol-3-phosphate dehydrogenase [NAD(+)], cytoplasmic (Gpd1, P13707); Glycerol-3-phosphate dehydrogenase [NAD(+)], cytoplasmic (Gpd1, Q5DTS5); 1-Acyl-sn-glycerol-3-phosphate acyltransferase epsilon (Agpat5, Q9D1E8); 1-acyl-sn-glycerol-3-phosphate acyltransferase epsilon (Agpat5, Q8CGN6); Phosphatidate cytidylyltransferase 2 (Cds2, Q99L43); Phosphatidate cytidylyltransferase 2 (Cds2, Q6NSU1); CDP-diacylglycerol--glycerol-3-phosphate 3-phosphatidyltransferase, mitochondrial (Pgs1, Q8BHF7); CDP-diacylglycerol--glycerol-3-phosphate 3-phosphatidyltransferase, mitochondrial (Pgs1, Q8R4R7); Phosphatidylglycerophosphatase and protein-tyrosine phosphatase 1 (Ptpmt1, Q66GT5); Phosphatidylglycerophosphatase and protein-tyrosine phosphatase 1 (Ptpmt1, Q9D622); Glycerol-3-phosphate acyltransferase; Cardiolipin synthase

Genes in the diagram:
Gpam, Crls1

Metabolites:
Anteisoheptadecanoyl-CoA; CDP-DG(i-12:0/a-17:0); Coenzyme A; Cytidine monophosphate; Cytidine triphosphate; Dihydroxyacetone phosphate; Glycerol 3-phosphate; Hydrogen Ion; Isododecanoyl-CoA; LysoPA(i-12:0/0:0); NAD; NADH; PA(i-12:0/a-17:0); PG(16:0/16:0); PGP(i-12:0/a-17:0); Phosphate; Pyrophosphate; Water

References:
PMID 3027100, PMID 3755721, PMID 3015943, PMID 1721057, PMID 16682971, PMID 16141072